AGORA2 Bacillus atrophaeus Detrick 1: N-glycan degradation
Organism: Bacillus atrophaeus Detrick 1
8 reactions and 7 genes.

1. UDP-alpha-D-galactose:N-acetyl-beta-D-glucosaminylglycopeptide 4-beta-galactosyltransferase
   N-Acetyl-beta-D-glucosaminyl-glycopeptide + UDP-D-galactose(2-) <=> beta-D-Galactosyl-1,4-N-acetyl-beta-D-glucosaminylglycopeptide + H+ + UDP  (cytosol)
   Genes: WP_003326677.1

2. alpha-L-fucoside fucohydrolase
   alpha-L-Fucoside + H2O <=> L-fucose + alcohol  (cytosol)
   Genes: WP_003325183.1

3. CMP-N-acetylneuraminate:alpha-N-acetylneuraminyl-2,3-beta-D-galactoside alpha-2,8-N-acetylneuraminyltransferase
   CMP-N-acetyl-beta-neuraminate(2-) + alpha-N-acetylneuraminosyl-(2->3)-beta-D-galactosyl-(1->4)-beta-D-glucosylceramide(1-) <=> CMP + GD3 + H+  (cytosol)
   Genes: BATRDET1_RS11670

4. CMP-N-acetylneuraminate:alpha-N-acetylneuraminyl-2,3-beta-D-galactoside alpha-2,8-N-acetylneuraminyltransferase
   alpha-N-Acetylneuraminyl-2,3-beta-D-galactosyl-R + CMP-N-acetyl-beta-neuraminate(2-) <=> alpha-N-Acetylneuraminyl-2,8-alpha-N-acetylneuraminyl-2,3-beta-D- galactosyl-R + CMP + H+  (cytosol)
   Genes: BATRDET1_RS11670

5. Acylneuraminyl hydrolase
   N-acetylneuraminate + GT1b <=> GQ1 + H2O  (cytosol)
   Genes: BATRDET1_RS01720

6. Acylneuraminyl hydrolase
   N-acetylneuraminate + D-galactosyl-N-acylsphingosine + H+ <=> N-Acetylneuraminyl-Galactosylceramide + H2O  (cytosol)
   Genes: BATRDET1_RS01720

7. Acyl-CoA:beta-D-galactoside 6-acetyltransferase
   Acetyl-CoA + beta-D-Galactoside <=> 6-Acetyl-beta-D-galactoside + CoA  (cytosol)
   Genes: WP_003326592.1

8. D-Galactosyl-N-acetyl-D-galactosaminyl-(N-acetylneuraminyl)-D- galactosyl-D-glucosylceramide galactohydrolase
   ganglioside GM1 + H2O <=> N-Acetyl-D-galactosaminyl-1,4-beta-N-acetylneuraminyl-2,3-alpha-D- galactosyl-1,4-beta-D-glucosylceramide + D-Galactose  (cytosol)
   Genes: BATRDET1_RS04385 or WP_003328386.1

Genes: WP_003326677.1, WP_003325183.1, BATRDET1_RS11670, BATRDET1_RS01720, WP_003326592.1, BATRDET1_RS04385, WP_003328386.1